output_orthofinder_from_ec042 (PaulineGHG/aucomana): adenosylcobalamin salvage from cobalamin
Organism: an organism or community that the file does not name
3 reactions and 2 genes.

reaction | equation | compartment | EC | gene rule | PMID
ethanolamine utilization cobalamin adenosyltransferase | cob(I)alamin-[corrinoid adenosyltranferase] + ATP => adenosylcob(III)alamin-[corrinoid adenosyltranferase] + triphosphate | cytosol | - | (EcHS_A2588) or (EcHS_A1379) or (EcHS_A1379) | -
ethanolamine utilization cobalamin adenosyltransferase | adenosylcob(III)alamin-[corrinoid adenosyltranferase] => adenosylcobalamin + a | cytosol | - | (EcHS_A2588) or (EcHS_A1379) or (EcHS_A1379) | -
ethanolamine utilization cobalamin adenosyltransferase | cob(II)alamin + a => cob(II)alamin-[corrinoid adenosyltranferase] | cytosol | - | (EcHS_A2588) or (EcHS_A1379) or (EcHS_A1379) | -

Genes: EcHS_A2588, EcHS_A1379